One subsystem of AGORA2 Escherichia coli BCE034 MS 14, a genome-scale metabolic model of Escherichia coli BCE034 MS 14, version 2.01: 9 reactions and 8 genes.

- (S)-3-hydroxybutanoyl-CoA(4-) <-> (R)-3-hydroxybutanoyl-CoA(4-) in the cytosol. (S)-3-Hydroxybutanoyl-coa[c] 3-epimerase (EC 5.1.2.3), encoded by (ECBCE034MS14_RS03070 or ECBCE034MS14_RS11415) or (ECBCE034MS14_RS11415 or ECBCE034MS14_RS03070).
- Acetoacetyl-CoA + Acetate <-> Acetoacetate + Acetyl-CoA in the cytosol. Acetyl-CoA:acetoacetyl-CoA transferase, reversible (EC 2.8.3.8), encoded by ECBCE034MS14_RS14340 and ECBCE034MS14_RS14340.
- (R)-3-hydroxybutyrate + Nicotinamide adenine dinucleotide <-> Acetoacetate + proton + Nicotinamide adenine dinucleotide - reduced in the cytosol. (R)-3-Hydroxybutanoate:NAD+ oxidoreductase (EC 1.1.1.30), encoded by ECBCE034MS14_RS08995.
- Acetate + Butanoyl-CoA <-> Acetyl-CoA + Butyrate in the cytosol. Acetyl-CoA:butyrate-CoA transferase, reversible (EC 2.8.3.8), encoded by ECBCE034MS14_RS14340 and ECBCE034MS14_RS14340.
- Flavin adenine dinucleotide oxidized + glutaryl-CoA(5-) + proton -> crotonoyl-CoA(4-) + Carbon dioxide + Flavin adenine dinucleotide reduced in the cytosol. glutaryl-CoA dehydrogenase (EC 1.3.8.6), no gene assigned.
- crotonoyl-CoA(4-) + proton + Nicotinamide adenine dinucleotide - reduced <-> Butanoyl-CoA + Nicotinamide adenine dinucleotide in the cytosol. acyl-CoA dehydrogenase (butanoyl-CoA) (EC 1.3.8.1), encoded by ECBCE034MS14_RS22495.
- D-Malate + Nicotinamide adenine dinucleotide -> Carbon dioxide + Nicotinamide adenine dinucleotide - reduced + Pyruvate in the cytosol. malate decarboxylating oxidoreductase (decarboxylating) (EC 1.1.1.83), encoded by ECBCE034MS14_RS13815 and ECBCE034MS14_RS13815.
- Water + Nicotinamide adenine dinucleotide + Succinic semialdehyde <-> 2 proton + Nicotinamide adenine dinucleotide - reduced + Succinate in the cytosol. succinate-semialdehyde dehydrogenase (NAD), reversible (EC 1.2.1.16, 1.2.1.24), encoded by ECBCE034MS14_RS15375.
- Water + Nicotinamide adenine dinucleotide phosphate + Succinic semialdehyde <-> 2 proton + Nicotinamide adenine dinucleotide phosphate - reduced + Succinate in the cytosol. succinate-semialdehyde dehydrogenase (NADP), reversible (EC 1.2.1.16), encoded by ECBCE034MS14_RS09420.

Genes: ECBCE034MS14_RS03070, ECBCE034MS14_RS11415, ECBCE034MS14_RS14340, ECBCE034MS14_RS22495, ECBCE034MS14_RS08995, ECBCE034MS14_RS13815, ECBCE034MS14_RS15375, ECBCE034MS14_RS09420

Subsystem: Butanoate metabolism